One subsystem of filtered-Reactions.tbl (DriesClose/Validation-PaRMMoSaHN), a genome-scale metabolic model of an organism or community that the file does not name: 3 reactions and 4 genes.

- 2-Oxoglutarate + L-Tryptophan <-> L-Glutamate + Indolepyruvate in the cytosol. L-Tryptophan:2-oxoglutarate aminotransferase (EC 2.6.1.1, 2.6.1.57, 2.6.1.27), encoded by MAHDIM_00625 or MAHDIM_01400 or MAHDIM_10410.
- 2-Oxoglutarate + 5-Hydroxy-L-tryptophan <-> L-Glutamate + 5-Hydroxyindolepyruvate in the cytosol. 5-Hydroxy-L-tryptophan:2-oxoglutarate aminotransferase (EC 2.6.1.1, 2.6.1.57, 2.6.1.27), encoded by MAHDIM_00625 or MAHDIM_01400 or MAHDIM_10410.
- NAD + Prephenate -> CO2 + NADH + p-hydroxyphenylpyruvate in the cytosol. Prephenate:NAD+ oxidoreductase(decarboxylating) (EC 1.3.1.12), encoded by MAHDIM_09925.

Subsystem: L-tyrosine biosynthesis I